model_acido_gf2 (baliga-lab/3H11_R12_SynCom): Galactose metabolism
Organism: an organism or community that the file does not name
5 reactions and 6 genes.
The model file names no subsystems; reactions are grouped by the subsystem or pathway that their identifiers have in BiGG, VMH, KEGG or MetaCyc, so a group may be only a fragment of its pathway.

- D-Galactonate => H2O + 2-Dehydro-3-deoxy-D-galactonate in the cytosol. D-Galactonate hydro-lyase (EC 4.2.1.6), encoded by GW101-3H11_contig_1_2938.
- ATP + 2-Dehydro-3-deoxy-D-galactonate => ADP + H+ + 2-Dehydro-3-deoxy-D-galactonate 6-phosphate in the cytosol. ATP:2-dehydro-3-deoxy-galactonokinase (EC 2.7.1.178, 2.7.1.58), encoded by GW101-3H11_contig_1_2936.
- 2-Dehydro-3-deoxy-D-galactonate 6-phosphate <=> Pyruvate + Glyceraldehyde3-phosphate in the cytosol. 2-dehydro-3-deoxy-D-galactonate-6-phosphate D-glyceraldehyde-3-phosphate-lyase (pyruvate-forming) (EC 4.1.2.21, 4.1.2.55), encoded by GW101-3H11_contig_1_2937.
- UDP-glucose <=> UDP-galactose in the cytosol. UDPglucose 4-epimerase (EC 5.1.3.2), encoded by GW101-3H11_contig_1_1608 or GW101-3H11_contig_1_821.
- Galactose <=> alpha-D-Galactose in the cytosol. D-galactose 1-epimerase, encoded by GW101-3H11_contig_1_4096.